Organism: Rattus norvegicus
Category: Metabolic

Reactions
1. NADH + Dihydroxyacetone phosphate + Hydrogen Ion => NAD + Glycerol 3-phosphate; catalyst: Glycerol-3-phosphate dehydrogenase [NAD(+)], cytoplasmic (Gpd1l)
2. Anteisoheneicosanoyl-CoA + Glycerol 3-phosphate => Coenzyme A + LPA(a-21:0/0:0); catalyst: Glycerol-3-phosphate acyltransferase 2, mitochondrial (Gpat2)
3. Transport: LPA(a-21:0/0:0) [Mitochondrial Outer Membrane] => LPA(a-21:0/0:0) [Endoplasmic Reticulum Membrane]
4. Isotridecanoyl-CoA + LPA(a-21:0/0:0) => Coenzyme A + PA(a-21:0/i-13:0); catalyst: 1-acylglycerol-3-phosphate O-acyltransferase 1
5. Water + PA(a-21:0/i-13:0) => DG(a-21:0/i-13:0/0:0) + Phosphate; catalyst: Lipin 2
6. DG(a-21:0/i-13:0/0:0) + Isononadecanoyl-CoA => Coenzyme A + TG(a-21:0/i-13:0/i-19:0); catalyst: Diacylglycerol O-acyltransferase (Dgat1)

Linked pathways
Glycolysis via Dihydroxyacetone phosphate

Proteins
Glycerol-3-phosphate dehydrogenase [NAD(+)] (Gpd1l, D3ZAP9); Glycerol-3-phosphate acyltransferase 2, mitochondrial (Gpat2, D3ZI76); 1-acylglycerol-3-phosphate O-acyltransferase 1; Lipin 2; Diacylglycerol O-acyltransferase 1 (Dgat1, Q9ERM3)

Metabolites
Anteisoheneicosanoyl-CoA; Coenzyme A; DG(a-21:0/i-13:0/0:0); Dihydroxyacetone phosphate; Glycerol 3-phosphate; Hydrogen Ion; Isononadecanoyl-CoA; Isotridecanoyl-CoA; LPA(a-21:0/0:0); NAD; NADH; PA(a-21:0/i-13:0); Phosphate; TG(a-21:0/i-13:0/i-19:0); Water

Description
A triglyceride (TG, triacylglycerol, TAG, or triacylglyceride) is an ester derived from glycerol and three fatty acids. Triglycerides are the main constituents of body fat in humans and other animals, as well as vegetable fat. They are also present in the blood to enable the bidirectional transference of adipose fat and blood glucose from the liver, and are a major component of human skin oils (Wikipedia). De novo biosynthesis of triglycerides is also known as the phosphatidic acid pathway, and it is mainly associated with the liver and adipose tissue. All membrane-localized enzymes are coloured dark green in the image. First, dihydroxyacetone phosphate (or glycerone phosphate) from glycolysis is used by the cytosolic enzyme glycerol-3-phosphate dehydrogenase [NAD(+)] to synthesize sn-glycerol 3-phosphate. Second, the mitochondrial outer membrane enzyme glycerol-3-phosphate acyltransferase esterifies an acyl-group to the sn-1 position of sn-glycerol 3-phosphate to form 1-acyl-sn-glycerol 3-phosphate (lysophosphatidic acid or LPA). The next three steps are localized to the endoplasmic reticulum membrane. The enzyme 1-acyl-sn-glycerol-3-phosphate acyltransferase converts LPA into phosphatidic acid (1,2-diacyl-sn-glycerol 3-phosphate) by esterifying an acyl-group to the sn-2 position of the glycerol backbone. Next, magnesium-dependent phosphatidate phosphatase catalyzes the conversion of phosphatidic acid into diacylglycerol. Last, the enzyme diacylglycerol O-acyltransferase synthesizes triacylglycerol from diacylglycerol and a fatty acyl-CoA.

Pathway: De Novo Triacylglycerol Biosynthesis TG(a-21:0/i-13:0/i-19:0) (SMP0106899, PW107940)